Unassigned in Shigella dysenteriae Sd197
Subsystem of AGORA 1.03 Shigella dysenteriae Sd197, a genome-scale metabolic model of Shigella dysenteriae Sd197. It holds 3 reactions and 3 genes.

- ATP + D-glycerate -> 3-Phospho-D-glycerate + ADP + H+ in the cytosol. ATP:(R)-Glycerate 3-Phosphotransferase Ec:2.7.1.31, encoded by g.231.peg.2955 or g.231.peg.1385.
- Isocitrate + NADP+ <-> oxalatosuccinate(3-) + H+ + NADPH in the cytosol. Isocitrate:NADP+ Oxidoreductase (Decarboxylating) Ec:1.1.1.42, encoded by g.231.peg.1438.
- oxalatosuccinate(3-) + H+ -> 2-Oxoglutarate + CO2 in the cytosol. Oxalosuccinate:NADP+ Oxidoreductase (Decarboxylating) Ec:1.1.1.42, encoded by g.231.peg.1438.

Genes: g.231.peg.1438, g.231.peg.2955, g.231.peg.1385